MGYG000308428.gff (ParkinsonLab/ChickenGIT_modeling), a genome-scale metabolic model of an organism or community that the file does not name: subsystems with one or two reactions (part 1 of 2)

(aminomethyl)phosphonate degradation
- H2O + PPi → 2 Phosphate + H+ in the cytosol. diphosphate phosphohydrolase (EC 3.6.1.1), encoded by MGYG000308428_44_25278_24367.
- H2O + Triphosphate → PPi + Phosphate + H+ in the cytosol. Triphosphate phosphohydrolase (EC 3.6.1.1), encoded by MGYG000308428_44_25278_24367.

glyphosate degradation III
- H2O + PPi → 2 Phosphate + H+ in the cytosol. diphosphate phosphohydrolase (EC 3.6.1.1), encoded by MGYG000308428_44_25278_24367.
- H2O + Triphosphate → PPi + Phosphate + H+ in the cytosol. Triphosphate phosphohydrolase (EC 3.6.1.1), encoded by MGYG000308428_44_25278_24367.

PWY2B4Q-9
- H2O + ATP → Phosphate + H+ + ADP in the cytosol. ATP phosphohydrolase (protein-secreting) (EC 7.5.2.4, 3.6.3.40), encoded by MGYG000308428_63_30677_29229 or MGYG000308428_8_53605_52901.

arsenate detoxification III (mycothiol)
- H2O + ATP → Phosphate + H+ + ADP in the cytosol. ATP phosphohydrolase (protein-secreting) (EC 7.5.2.4, 3.6.3.40), encoded by MGYG000308428_63_30677_29229 or MGYG000308428_8_53605_52901.
- H2O [cytosol] + ATP [cytosol] + fe3 [extracellular space] → Phosphate [cytosol] + H+ [cytosol] + ADP [cytosol] + fe3 [cytosol]. ATP phosphohydrolase (ferric-ion-transporting) (EC 3.6.3.30, 7.2.2.e), encoded by MGYG000308428_14_4980_7409 or MGYG000308428_62_10521_11969 or MGYG000308428_63_30875_29250.

pyrimidine deoxyribonucleotides de novo biosynthesis III
- H2O + ATP → Phosphate + H+ + ADP in the cytosol. ATP phosphohydrolase (protein-secreting) (EC 7.5.2.4, 3.6.3.40), encoded by MGYG000308428_63_30677_29229 or MGYG000308428_8_53605_52901.

oleandomycin activation/inactivation
- H2O + ATP → Phosphate + H+ + ADP in the cytosol. ATP phosphohydrolase (protein-secreting) (EC 7.5.2.4, 3.6.3.40), encoded by MGYG000308428_63_30677_29229 or MGYG000308428_8_53605_52901.
- H2O [cytosol] + ATP [cytosol] + Puromycin [cytosol] → Phosphate [cytosol] + H+ [cytosol] + ADP [cytosol] + Puromycin [extracellular space]. xenobiotic-transporting ATPase (EC 7.6.2.2, 3.6.3.44), encoded by MGYG000308428_63_30677_29229.

UTP and CTP dephosphorylation II
- H2O + ATP → Phosphate + H+ + ADP in the cytosol. ATP phosphohydrolase (protein-secreting) (EC 7.5.2.4, 3.6.3.40), encoded by MGYG000308428_63_30677_29229 or MGYG000308428_8_53605_52901.

pyrimidine deoxyribonucleotides de novo biosynthesis I
- H2O + ATP → Phosphate + H+ + ADP in the cytosol. ATP phosphohydrolase (protein-secreting) (EC 7.5.2.4, 3.6.3.40), encoded by MGYG000308428_63_30677_29229 or MGYG000308428_8_53605_52901.

UTP and CTP dephosphorylation I
- H2O + ATP → Phosphate + H+ + ADP in the cytosol. ATP phosphohydrolase (protein-secreting) (EC 7.5.2.4, 3.6.3.40), encoded by MGYG000308428_63_30677_29229 or MGYG000308428_8_53605_52901.

ATP biosynthesis
- H2O + ATP → Phosphate + H+ + ADP in the cytosol. ATP phosphohydrolase (protein-secreting) (EC 7.5.2.4, 3.6.3.40), encoded by MGYG000308428_63_30677_29229 or MGYG000308428_8_53605_52901.

arsenate detoxification II
- H2O + ATP → Phosphate + H+ + ADP in the cytosol. ATP phosphohydrolase (protein-secreting) (EC 7.5.2.4, 3.6.3.40), encoded by MGYG000308428_63_30677_29229 or MGYG000308428_8_53605_52901.
- H2O [cytosol] + ATP [cytosol] + fe3 [extracellular space] → Phosphate [cytosol] + H+ [cytosol] + ADP [cytosol] + fe3 [cytosol]. ATP phosphohydrolase (ferric-ion-transporting) (EC 3.6.3.30, 7.2.2.e), encoded by MGYG000308428_14_4980_7409 or MGYG000308428_62_10521_11969 or MGYG000308428_63_30875_29250.

molybdenum cofactor biosynthesis
- H2O + ATP → Phosphate + H+ + ADP in the cytosol. ATP phosphohydrolase (protein-secreting) (EC 7.5.2.4, 3.6.3.40), encoded by MGYG000308428_63_30677_29229 or MGYG000308428_8_53605_52901.
- H2O [cytosol] + ATP [cytosol] + Mn2+ [extracellular space] → Phosphate [cytosol] + H+ [cytosol] + ADP [cytosol] + Mn2+ [cytosol]. ABC-type manganese permease complex (EC 3.6.3.35, 3.A.1.15.-, 7.2.2.c), encoded by MGYG000308428_6_49908_52490 or MGYG000308428_75_7640_10174.

roxarsone degradation I
- H2O + ATP → Phosphate + H+ + ADP in the cytosol. ATP phosphohydrolase (protein-secreting) (EC 7.5.2.4, 3.6.3.40), encoded by MGYG000308428_63_30677_29229 or MGYG000308428_8_53605_52901.
- H2O [cytosol] + ATP [cytosol] + fe3 [extracellular space] → Phosphate [cytosol] + H+ [cytosol] + ADP [cytosol] + fe3 [cytosol]. ATP phosphohydrolase (ferric-ion-transporting) (EC 3.6.3.30, 7.2.2.e), encoded by MGYG000308428_14_4980_7409 or MGYG000308428_62_10521_11969 or MGYG000308428_63_30875_29250.

PWY-8421
- H2O + ATP → Phosphate + H+ + ADP in the cytosol. ATP phosphohydrolase (protein-secreting) (EC 7.5.2.4, 3.6.3.40), encoded by MGYG000308428_63_30677_29229 or MGYG000308428_8_53605_52901.

PWY-8422
- H2O + ATP → Phosphate + H+ + ADP in the cytosol. ATP phosphohydrolase (protein-secreting) (EC 7.5.2.4, 3.6.3.40), encoded by MGYG000308428_63_30677_29229 or MGYG000308428_8_53605_52901.

PWY-8423
- H2O + ATP → Phosphate + H+ + ADP in the cytosol. ATP phosphohydrolase (protein-secreting) (EC 7.5.2.4, 3.6.3.40), encoded by MGYG000308428_63_30677_29229 or MGYG000308428_8_53605_52901.

PI-ABC-TRANS
- H2O + ATP → Phosphate + H+ + ADP in the cytosol. ATP phosphohydrolase (protein-secreting) (EC 7.5.2.4, 3.6.3.40), encoded by MGYG000308428_63_30677_29229 or MGYG000308428_8_53605_52901.
- H2O [cytosol] + ATP [cytosol] + Phosphate [extracellular space] → 2 Phosphate [cytosol] + H+ [cytosol] + ADP [cytosol]. phosphate-transporting ATPase (EC 3.6.3.27, 3.A.1.7.-, 7.3.2.1), encoded by MGYG000308428_33_7898_6909.

EXC-STARCH-N27
- H2O + ATP → Phosphate + H+ + ADP in the cytosol. ATP phosphohydrolase (protein-secreting) (EC 7.5.2.4, 3.6.3.40), encoded by MGYG000308428_63_30677_29229 or MGYG000308428_8_53605_52901.

NA-F0F1ATPSYN
- H2O + ATP → Phosphate + H+ + ADP in the cytosol. ATP phosphohydrolase (protein-secreting) (EC 7.5.2.4, 3.6.3.40), encoded by MGYG000308428_63_30677_29229 or MGYG000308428_8_53605_52901.

L-methionine degradation I (to L-homocysteine)
- H2O + ATP + L-Methionine → PPi + Phosphate + H+ + S-Adenosyl-L-methionine in the cytosol. ATP:L-methionine S-adenosyltransferase (EC 2.5.1.6, 2.4.2.13), encoded by MGYG000308428_33_44850_45956.
- H2O + ATP + Selenomethionine → PPi + Phosphate + H+ + Se-Adenosylselenomethionine in the cytosol. ATP:L-selenomethione S-adenosyltransferase (EC 2.5.1.6, 2.4.2.13), encoded by MGYG000308428_33_44850_45956.

S-adenosyl-L-methionine cycle II
- H2O + ATP + L-Methionine → PPi + Phosphate + H+ + S-Adenosyl-L-methionine in the cytosol. ATP:L-methionine S-adenosyltransferase (EC 2.5.1.6, 2.4.2.13), encoded by MGYG000308428_33_44850_45956.
- H2O + ATP + Selenomethionine → PPi + Phosphate + H+ + Se-Adenosylselenomethionine in the cytosol. ATP:L-selenomethione S-adenosyltransferase (EC 2.5.1.6, 2.4.2.13), encoded by MGYG000308428_33_44850_45956.

S-adenosyl-L-methionine salvage I
- H2O + ATP + L-Methionine → PPi + Phosphate + H+ + S-Adenosyl-L-methionine in the cytosol. ATP:L-methionine S-adenosyltransferase (EC 2.5.1.6, 2.4.2.13), encoded by MGYG000308428_33_44850_45956.
- H2O + ATP + Selenomethionine → PPi + Phosphate + H+ + Se-Adenosylselenomethionine in the cytosol. ATP:L-selenomethione S-adenosyltransferase (EC 2.5.1.6, 2.4.2.13), encoded by MGYG000308428_33_44850_45956.

S-adenosyl-L-methionine biosynthesis
- H2O + ATP + L-Methionine → PPi + Phosphate + H+ + S-Adenosyl-L-methionine in the cytosol. ATP:L-methionine S-adenosyltransferase (EC 2.5.1.6, 2.4.2.13), encoded by MGYG000308428_33_44850_45956.
- H2O + ATP + Selenomethionine → PPi + Phosphate + H+ + Se-Adenosylselenomethionine in the cytosol. ATP:L-selenomethione S-adenosyltransferase (EC 2.5.1.6, 2.4.2.13), encoded by MGYG000308428_33_44850_45956.

PWY-6151-GS
- H2O + ATP + L-Methionine → PPi + Phosphate + H+ + S-Adenosyl-L-methionine in the cytosol. ATP:L-methionine S-adenosyltransferase (EC 2.5.1.6, 2.4.2.13), encoded by MGYG000308428_33_44850_45956.
- H2O + ATP + Selenomethionine → PPi + Phosphate + H+ + Se-Adenosylselenomethionine in the cytosol. ATP:L-selenomethione S-adenosyltransferase (EC 2.5.1.6, 2.4.2.13), encoded by MGYG000308428_33_44850_45956.

adenine and adenosine salvage VI
- ATP + Adenosine → H+ + ADP + AMP in the cytosol. ATP:adenosine 5'-phosphotransferase (EC 2.7.1.74), encoded by MGYG000308428_64_7989_7378.

L-lactaldehyde degradation (aerobic)
- H2O + NAD + 2-Oxopropanal → 2 H+ + Pyruvate + NADH in the cytosol. Pyruvaldehyde:NAD+ oxidoreductase (EC 1.2.1.22), encoded by MGYG000308428_58_14048_15466.
- H2O + NAD + L-Lactaldehyde → 2 H+ + NADH + L-Lactate in the cytosol. (S)-lactaldehyde:NAD+ oxidoreductase (EC 1.2.1.21), encoded by MGYG000308428_58_14048_15466.

lactate biosynthesis (archaea)
- H2O + NAD + 2-Oxopropanal → 2 H+ + Pyruvate + NADH in the cytosol. Pyruvaldehyde:NAD+ oxidoreductase (EC 1.2.1.22), encoded by MGYG000308428_58_14048_15466.
- H2O + NAD + L-Lactaldehyde → 2 H+ + NADH + L-Lactate in the cytosol. (S)-lactaldehyde:NAD+ oxidoreductase (EC 1.2.1.21), encoded by MGYG000308428_58_14048_15466.

methylglyoxal degradation VII
- H2O + NAD + 2-Oxopropanal → 2 H+ + Pyruvate + NADH in the cytosol. Pyruvaldehyde:NAD+ oxidoreductase (EC 1.2.1.22), encoded by MGYG000308428_58_14048_15466.

L-rhamnose degradation II
- H2O + NAD + 2-Oxopropanal → 2 H+ + Pyruvate + NADH in the cytosol. Pyruvaldehyde:NAD+ oxidoreductase (EC 1.2.1.22), encoded by MGYG000308428_58_14048_15466.
- H2O + NAD + L-Lactaldehyde → 2 H+ + NADH + L-Lactate in the cytosol. (S)-lactaldehyde:NAD+ oxidoreductase (EC 1.2.1.21), encoded by MGYG000308428_58_14048_15466.

reductive monocarboxylic acid cycle
- Pyruvate + CoA → Acetyl-CoA + Formate in the cytosol. Acetyl-CoA:formate C-acetyltransferase (EC 2.3.1.54), encoded by MGYG000308428_78_7306_5102.
- CoA + 2-Oxobutyrate → Formate + Propionyl-CoA in the cytosol. propanoyl-CoA:formate C-propanoyltransferase (EC 2.3.1.54), encoded by MGYG000308428_78_7306_5102.

L-lysine fermentation to acetate and butanoate
- Phosphate + Acetyl-CoA ⇌ CoA + Acetylphosphate in the cytosol. acetyl-CoA:phosphate acetyltransferase (EC 2.3.1.8), encoded by MGYG000308428_19_10822_9833.
- ATP + Acetate ⇌ ADP + Acetylphosphate in the cytosol. ATP:acetate phosphotransferase (EC 2.7.2.1), encoded by MGYG000308428_19_9769_8573.

gallate degradation III (anaerobic)
- Phosphate + Acetyl-CoA ⇌ CoA + Acetylphosphate in the cytosol. acetyl-CoA:phosphate acetyltransferase (EC 2.3.1.8), encoded by MGYG000308428_19_10822_9833.
- ATP + Acetate ⇌ ADP + Acetylphosphate in the cytosol. ATP:acetate phosphotransferase (EC 2.7.2.1), encoded by MGYG000308428_19_9769_8573.

acetate and ATP formation from acetyl-CoA I
- Phosphate + Acetyl-CoA ⇌ CoA + Acetylphosphate in the cytosol. acetyl-CoA:phosphate acetyltransferase (EC 2.3.1.8), encoded by MGYG000308428_19_10822_9833.
- ATP + Acetate ⇌ ADP + Acetylphosphate in the cytosol. ATP:acetate phosphotransferase (EC 2.7.2.1), encoded by MGYG000308428_19_9769_8573.

sulfoacetaldehyde degradation I
- Phosphate + Acetyl-CoA ⇌ CoA + Acetylphosphate in the cytosol. acetyl-CoA:phosphate acetyltransferase (EC 2.3.1.8), encoded by MGYG000308428_19_10822_9833.

pyruvate fermentation to acetate II
- Phosphate + Acetyl-CoA ⇌ CoA + Acetylphosphate in the cytosol. acetyl-CoA:phosphate acetyltransferase (EC 2.3.1.8), encoded by MGYG000308428_19_10822_9833.
- ATP + Acetate ⇌ ADP + Acetylphosphate in the cytosol. ATP:acetate phosphotransferase (EC 2.7.2.1), encoded by MGYG000308428_19_9769_8573.

sulfolactate degradation II
- Phosphate + Acetyl-CoA ⇌ CoA + Acetylphosphate in the cytosol. acetyl-CoA:phosphate acetyltransferase (EC 2.3.1.8), encoded by MGYG000308428_19_10822_9833.

lactate fermentation to acetate, CO2 and hydrogen (Desulfovibrionales)
- Phosphate + Acetyl-CoA ⇌ CoA + Acetylphosphate in the cytosol. acetyl-CoA:phosphate acetyltransferase (EC 2.3.1.8), encoded by MGYG000308428_19_10822_9833.
- ATP + Acetate ⇌ ADP + Acetylphosphate in the cytosol. ATP:acetate phosphotransferase (EC 2.7.2.1), encoded by MGYG000308428_19_9769_8573.

ammonia assimilation cycle III
- H2O + L-Glutamine → NH3 + L-Glutamate in the cytosol. L-Glutamine amidohydrolase (EC 3.5.1.38, 3.5.1.2), no gene assigned.
- H2O + D-Glutamine → NH3 + D-Glutamate in the cytosol. D-Glutamine amidohydrolase (EC 3.5.1.38, 3.5.1.2), no gene assigned.

L-glutamine degradation I
- H2O + L-Glutamine → NH3 + L-Glutamate in the cytosol. L-Glutamine amidohydrolase (EC 3.5.1.38, 3.5.1.2), no gene assigned.
- H2O + D-Glutamine → NH3 + D-Glutamate in the cytosol. D-Glutamine amidohydrolase (EC 3.5.1.38, 3.5.1.2), no gene assigned.

L-glutamate biosynthesis I
- H2O + L-Glutamine → NH3 + L-Glutamate in the cytosol. L-Glutamine amidohydrolase (EC 3.5.1.38, 3.5.1.2), no gene assigned.
- H2O + D-Glutamine → NH3 + D-Glutamate in the cytosol. D-Glutamine amidohydrolase (EC 3.5.1.38, 3.5.1.2), no gene assigned.

trans-4-hydroxy-L-proline degradation II
- H2O + NADP + 2,5-Dioxopentanoate ⇌ 2 H+ + NADPH + 2-Oxoglutarate in the cytosol. 2,5-dioxopentanoate:NADP+ 5-oxidoreductase (EC 1.2.1.3, 1.1.1.70), encoded by MGYG000308428_58_14030_15451.

L-arabinose degradation III
- H2O + NADP + 2,5-Dioxopentanoate ⇌ 2 H+ + NADPH + 2-Oxoglutarate in the cytosol. 2,5-dioxopentanoate:NADP+ 5-oxidoreductase (EC 1.2.1.3, 1.1.1.70), encoded by MGYG000308428_58_14030_15451.

D-galacturonate degradation II
- H2O + NADP + 2,5-Dioxopentanoate ⇌ 2 H+ + NADPH + 2-Oxoglutarate in the cytosol. 2,5-dioxopentanoate:NADP+ 5-oxidoreductase (EC 1.2.1.3, 1.1.1.70), encoded by MGYG000308428_58_14030_15451.

D-galactarate degradation II
- H2O + NADP + 2,5-Dioxopentanoate ⇌ 2 H+ + NADPH + 2-Oxoglutarate in the cytosol. 2,5-dioxopentanoate:NADP+ 5-oxidoreductase (EC 1.2.1.3, 1.1.1.70), encoded by MGYG000308428_58_14030_15451.

D-glucarate degradation II
- H2O + NADP + 2,5-Dioxopentanoate ⇌ 2 H+ + NADPH + 2-Oxoglutarate in the cytosol. 2,5-dioxopentanoate:NADP+ 5-oxidoreductase (EC 1.2.1.3, 1.1.1.70), encoded by MGYG000308428_58_14030_15451.

D-glucuronate degradation II
- H2O + NADP + 2,5-Dioxopentanoate ⇌ 2 H+ + NADPH + 2-Oxoglutarate in the cytosol. 2,5-dioxopentanoate:NADP+ 5-oxidoreductase (EC 1.2.1.3, 1.1.1.70), encoded by MGYG000308428_58_14030_15451.

L-lyxonate degradation
- H2O + NADP + 2,5-Dioxopentanoate ⇌ 2 H+ + NADPH + 2-Oxoglutarate in the cytosol. 2,5-dioxopentanoate:NADP+ 5-oxidoreductase (EC 1.2.1.3, 1.1.1.70), encoded by MGYG000308428_58_14030_15451.

D-xylose degradation V
- H2O + NADP + 2,5-Dioxopentanoate ⇌ 2 H+ + NADPH + 2-Oxoglutarate in the cytosol. 2,5-dioxopentanoate:NADP+ 5-oxidoreductase (EC 1.2.1.3, 1.1.1.70), encoded by MGYG000308428_58_14030_15451.

oxalate degradation IV
- 2 H+ + O2 + Oxalate → 2 CO2 + H2O2 in the cytosol. oxalate:oxygen oxidoreductase (EC 1.2.3.4), encoded by MGYG000308428_8_68428_66599.

purine nucleobases degradation I (anaerobic)
- ATP + Acetate ⇌ ADP + Acetylphosphate in the cytosol. ATP:acetate phosphotransferase (EC 2.7.2.1), encoded by MGYG000308428_19_9769_8573.
- H2O + 5-10-Methenyltetrahydrofolate ⇌ H+ + 10-Formyltetrahydrofolate in the cytosol. 5,10-Methenyltetrahydrofolate 5-hydrolase(decyclizing) (EC 3.5.4.9), encoded by MGYG000308428_10_17788_18594.

glycine degradation (Stickland reaction)
- ATP + Acetate ⇌ ADP + Acetylphosphate in the cytosol. ATP:acetate phosphotransferase (EC 2.7.2.1), encoded by MGYG000308428_19_9769_8573.

glycine biosynthesis III
- L-Alanine + Glyoxalate → Pyruvate + Glycine in the cytosol. L-Alanine:glyoxylate aminotransferase (EC 2.6.1.44), encoded by MGYG000308428_54_1352_219.

L-alanine degradation I
- L-Alanine ⇌ D-Alanine in the cytosol. alanine racemase (EC 5.1.1.10, 5.1.1.1), encoded by MGYG000308428_44_48698_47619.

ansatrienin biosynthesis
- L-Alanine ⇌ D-Alanine in the cytosol. alanine racemase (EC 5.1.1.10, 5.1.1.1), encoded by MGYG000308428_44_48698_47619.

PWY-8072
- L-Alanine ⇌ D-Alanine in the cytosol. alanine racemase (EC 5.1.1.10, 5.1.1.1), encoded by MGYG000308428_44_48698_47619.

UDP-N-acetyl-D-galactosamine biosynthesis I
- UDP-N-acetylglucosamine ⇌ UDP-N-acetyl-D-galactosamine in the cytosol. UDP-N-acetyl-D-glucosamine 4-epimerase (EC 5.1.3.2), encoded by MGYG000308428_8_34608_33601.

teichuronic acid biosynthesis (B. subtilis 168)
- UDP-N-acetylglucosamine ⇌ UDP-N-acetyl-D-galactosamine in the cytosol. UDP-N-acetyl-D-glucosamine 4-epimerase (EC 5.1.3.2), encoded by MGYG000308428_8_34608_33601.

UDP-2,3-diacetamido-2,3-dideoxy-alpha-D-mannuronate biosynthesis
- H2O + 2 NAD + UDP-N-acetylglucosamine ⇌ 3 H+ + 2 NADH + UDP-N-acetyl-D-glucosaminouronate in the cytosol. UDP-N-acetyl-D-glucosamine:NAD+ 6-oxidoreductase (EC 1.1.1.136), encoded by MGYG000308428_48_25317_26327.

UDP-N-acetyl-alpha-D-galactosaminuronate biosynthesis
- H2O + 2 NAD + UDP-N-acetylglucosamine ⇌ 3 H+ + 2 NADH + UDP-N-acetyl-D-glucosaminouronate in the cytosol. UDP-N-acetyl-D-glucosamine:NAD+ 6-oxidoreductase (EC 1.1.1.136), encoded by MGYG000308428_48_25317_26327.

L-homoserine biosynthesis
- ATP + L-Aspartate ⇌ ADP + 4-Phospho-L-aspartate in the cytosol. ATP:L-aspartate 4-phosphotransferase (EC 2.7.2.4), encoded by MGYG000308428_35_8841_7849.
- Phosphate + NADP + L-Aspartate4-semialdehyde ⇌ H+ + NADPH + 4-Phospho-L-aspartate in the cytosol. L-Aspartate-4-semialdehyde:NADP+ oxidoreductase (phosphorylating) (EC 1.2.1.11), encoded by MGYG000308428_39_19979_20953.

ectoine biosynthesis
- ATP + L-Aspartate ⇌ ADP + 4-Phospho-L-aspartate in the cytosol. ATP:L-aspartate 4-phosphotransferase (EC 2.7.2.4), encoded by MGYG000308428_35_8841_7849.
- Phosphate + NADP + L-Aspartate4-semialdehyde ⇌ H+ + NADPH + 4-Phospho-L-aspartate in the cytosol. L-Aspartate-4-semialdehyde:NADP+ oxidoreductase (phosphorylating) (EC 1.2.1.11), encoded by MGYG000308428_39_19979_20953.

spermidine biosynthesis II
- ATP + L-Aspartate ⇌ ADP + 4-Phospho-L-aspartate in the cytosol. ATP:L-aspartate 4-phosphotransferase (EC 2.7.2.4), encoded by MGYG000308428_35_8841_7849.
- Phosphate + NADP + L-Aspartate4-semialdehyde ⇌ H+ + NADPH + 4-Phospho-L-aspartate in the cytosol. L-Aspartate-4-semialdehyde:NADP+ oxidoreductase (phosphorylating) (EC 1.2.1.11), encoded by MGYG000308428_39_19979_20953.

norspermidine biosynthesis
- ATP + L-Aspartate ⇌ ADP + 4-Phospho-L-aspartate in the cytosol. ATP:L-aspartate 4-phosphotransferase (EC 2.7.2.4), encoded by MGYG000308428_35_8841_7849.
- Phosphate + NADP + L-Aspartate4-semialdehyde ⇌ H+ + NADPH + 4-Phospho-L-aspartate in the cytosol. L-Aspartate-4-semialdehyde:NADP+ oxidoreductase (phosphorylating) (EC 1.2.1.11), encoded by MGYG000308428_39_19979_20953.

grixazone biosynthesis
- ATP + L-Aspartate ⇌ ADP + 4-Phospho-L-aspartate in the cytosol. ATP:L-aspartate 4-phosphotransferase (EC 2.7.2.4), encoded by MGYG000308428_35_8841_7849.
- Phosphate + NADP + L-Aspartate4-semialdehyde ⇌ H+ + NADPH + 4-Phospho-L-aspartate in the cytosol. L-Aspartate-4-semialdehyde:NADP+ oxidoreductase (phosphorylating) (EC 1.2.1.11), encoded by MGYG000308428_39_19979_20953.

L-methionine biosynthesis IV
- ATP + L-Aspartate ⇌ ADP + 4-Phospho-L-aspartate in the cytosol. ATP:L-aspartate 4-phosphotransferase (EC 2.7.2.4), encoded by MGYG000308428_35_8841_7849.
- Phosphate + NADP + L-Aspartate4-semialdehyde ⇌ H+ + NADPH + 4-Phospho-L-aspartate in the cytosol. L-Aspartate-4-semialdehyde:NADP+ oxidoreductase (phosphorylating) (EC 1.2.1.11), encoded by MGYG000308428_39_19979_20953.

platensimycin biosynthesis
- ATP + L-Aspartate ⇌ ADP + 4-Phospho-L-aspartate in the cytosol. ATP:L-aspartate 4-phosphotransferase (EC 2.7.2.4), encoded by MGYG000308428_35_8841_7849.
- Phosphate + NADP + L-Aspartate4-semialdehyde ⇌ H+ + NADPH + 4-Phospho-L-aspartate in the cytosol. L-Aspartate-4-semialdehyde:NADP+ oxidoreductase (phosphorylating) (EC 1.2.1.11), encoded by MGYG000308428_39_19979_20953.

cremeomycin biosynthesis
- ATP + L-Aspartate ⇌ ADP + 4-Phospho-L-aspartate in the cytosol. ATP:L-aspartate 4-phosphotransferase (EC 2.7.2.4), encoded by MGYG000308428_35_8841_7849.
- Phosphate + NADP + L-Aspartate4-semialdehyde ⇌ H+ + NADPH + 4-Phospho-L-aspartate in the cytosol. L-Aspartate-4-semialdehyde:NADP+ oxidoreductase (phosphorylating) (EC 1.2.1.11), encoded by MGYG000308428_39_19979_20953.

PWY-6559-2
- ATP + L-Aspartate ⇌ ADP + 4-Phospho-L-aspartate in the cytosol. ATP:L-aspartate 4-phosphotransferase (EC 2.7.2.4), encoded by MGYG000308428_35_8841_7849.
- Phosphate + NADP + L-Aspartate4-semialdehyde ⇌ H+ + NADPH + 4-Phospho-L-aspartate in the cytosol. L-Aspartate-4-semialdehyde:NADP+ oxidoreductase (phosphorylating) (EC 1.2.1.11), encoded by MGYG000308428_39_19979_20953.

THRBIOSYN-GS
- ATP + L-Aspartate ⇌ ADP + 4-Phospho-L-aspartate in the cytosol. ATP:L-aspartate 4-phosphotransferase (EC 2.7.2.4), encoded by MGYG000308428_35_8841_7849.
- Phosphate + NADP + L-Aspartate4-semialdehyde ⇌ H+ + NADPH + 4-Phospho-L-aspartate in the cytosol. L-Aspartate-4-semialdehyde:NADP+ oxidoreductase (phosphorylating) (EC 1.2.1.11), encoded by MGYG000308428_39_19979_20953.

L-asparagine biosynthesis I
- ATP + NH3 + L-Aspartate → PPi + 2 H+ + AMP + L-Asparagine in the cytosol. L-Aspartate:ammonia ligase (AMP-forming) (EC 6.3.5.4), encoded by MGYG000308428_25_2042_243.
- H2O + ATP + L-Glutamine + L-Aspartate → PPi + 2 H+ + AMP + L-Glutamate + L-Asparagine in the cytosol. L-aspartate:L-glutamine amido-ligase (AMP-forming) (EC 6.3.5.4), encoded by MGYG000308428_25_2042_243.

L-asparagine biosynthesis II
- ATP + NH3 + L-Aspartate → PPi + 2 H+ + AMP + L-Asparagine in the cytosol. L-Aspartate:ammonia ligase (AMP-forming) (EC 6.3.5.4), encoded by MGYG000308428_25_2042_243.

CMP phosphorylation
- H+ + ATP + CMP → ADP + CDP in the cytosol. ATP:CMP phosphotransferase (EC 2.7.4.22, 2.7.4.14, 2.7.4.5), encoded by MGYG000308428_58_4007_4711.
- H+ + ATP + dCMP ⇌ ADP + dCDP in the cytosol. ATP:dCMP phosphotransferase (EC 2.7.4.22, 2.7.4.14, 2.7.4.5), encoded by MGYG000308428_58_4007_4711.

L-cysteine biosynthesis I
- Acetyl-CoA + L-Serine → CoA + O-Acetyl-L-serine in the cytosol. acetyl-CoA:L-serine O-acetyltransferase (EC 2.3.1.30), encoded by MGYG000308428_63_6133_5627.

D-cycloserine biosynthesis
- Acetyl-CoA + L-Serine → CoA + O-Acetyl-L-serine in the cytosol. acetyl-CoA:L-serine O-acetyltransferase (EC 2.3.1.30), encoded by MGYG000308428_63_6133_5627.

L-cysteine biosynthesis VII (from S-sulfo-L-cysteine)
- Acetyl-CoA + L-Serine → CoA + O-Acetyl-L-serine in the cytosol. acetyl-CoA:L-serine O-acetyltransferase (EC 2.3.1.30), encoded by MGYG000308428_63_6133_5627.

L-alanine degradation II (to D-lactate)
- NAD + D-Lactate ⇌ H+ + Pyruvate + NADH in the cytosol. (R)-Lactate:NAD+ oxidoreductase (EC 1.1.1.28), encoded by MGYG000308428_58_16257_17249.

vancomycin resistance I
- NAD + D-Lactate ⇌ H+ + Pyruvate + NADH in the cytosol. (R)-Lactate:NAD+ oxidoreductase (EC 1.1.1.28), encoded by MGYG000308428_58_16257_17249.
- H2O + Ala-Ala → 2 D-Alanine in the cytosol. D-Ala-D-Ala dipeptidase (EC 3.4.13.22), no gene assigned.

PWY-8274
- NAD + D-Lactate ⇌ H+ + Pyruvate + NADH in the cytosol. (R)-Lactate:NAD+ oxidoreductase (EC 1.1.1.28), encoded by MGYG000308428_58_16257_17249.

1,2-dichloroethane degradation
- H2O + NADP + Acetaldehyde → 2 H+ + Acetate + NADPH in the cytosol. Acetaldehyde:NADP+ oxidoreductase (EC 1.2.1.5), encoded by MGYG000308428_58_14048_15466.
- H2O + NADP + 6-Oxohexanoate ⇌ 2 H+ + NADPH + Adipate in the cytosol. 6-Oxohexanoate:NADP oxidoreductase (EC 1.2.1.63), encoded by MGYG000308428_58_14048_15466.

L-carnitine degradation III
- H2O + NADP + Acetaldehyde → 2 H+ + Acetate + NADPH in the cytosol. Acetaldehyde:NADP+ oxidoreductase (EC 1.2.1.5), encoded by MGYG000308428_58_14048_15466.
- H2O + NADP + 6-Oxohexanoate ⇌ 2 H+ + NADPH + Adipate in the cytosol. 6-Oxohexanoate:NADP oxidoreductase (EC 1.2.1.63), encoded by MGYG000308428_58_14048_15466.

4-aminobutanoate degradation I
- H2O + NAD + 4-Oxobutanoate → 2 H+ + NADH + Succinate in the cytosol. Succinate-semialdehyde:NAD+ oxidoreductase (EC 1.2.1.24), encoded by MGYG000308428_58_14048_15466.

N-methylpyrrolidone degradation
- H2O + NAD + 4-Oxobutanoate → 2 H+ + NADH + Succinate in the cytosol. Succinate-semialdehyde:NAD+ oxidoreductase (EC 1.2.1.24), encoded by MGYG000308428_58_14048_15466.

4-hydroxyphenylacetate degradation
- H2O + NADP + 4-Oxobutanoate → 2 H+ + NADPH + Succinate in the cytosol. Succinate-semialdehyde:NADP+ oxidoreductase (EC 1.2.1.79), encoded by MGYG000308428_58_14048_15466.
- H2O + NAD + 5-Carboxymethyl-2-hydroxymuconic semialdehyde ⇌ 2 H+ + NADH + 5-Carboxymethyl-2-hydroxymuconate in the cytosol. 5-carboxymethyl-2-hydroxymuconic-semialdehyde:NAD+ oxidoreductase (EC 1.2.1.60), encoded by MGYG000308428_58_14048_15466.

TCA cycle IV (2-oxoglutarate decarboxylase)
- H2O + NADP + 4-Oxobutanoate → 2 H+ + NADPH + Succinate in the cytosol. Succinate-semialdehyde:NADP+ oxidoreductase (EC 1.2.1.79), encoded by MGYG000308428_58_14048_15466.

nicotine degradation I (pyridine pathway)
- H2O + NADP + 4-Oxobutanoate → 2 H+ + NADPH + Succinate in the cytosol. Succinate-semialdehyde:NADP+ oxidoreductase (EC 1.2.1.79), encoded by MGYG000308428_58_14048_15466.

4-aminobutanoate degradation II
- H2O + NADP + 4-Oxobutanoate → 2 H+ + NADPH + Succinate in the cytosol. Succinate-semialdehyde:NADP+ oxidoreductase (EC 1.2.1.79), encoded by MGYG000308428_58_14048_15466.

nicotine degradation II (pyrrolidine pathway)
- H2O + NADP + 4-Oxobutanoate → 2 H+ + NADPH + Succinate in the cytosol. Succinate-semialdehyde:NADP+ oxidoreductase (EC 1.2.1.79), encoded by MGYG000308428_58_14048_15466.

D-xylose degradation IV
- NAD + Glycolate → H+ + NADH + Glyoxalate in the cytosol. Glycolate:NAD+ oxidoreductase (EC 1.1.1.29), no gene assigned.
- NAD + Glycerate ⇌ H+ + NADH + Hydroxypyruvate in the cytosol. D-Glycerate:NAD+ 2-oxidoreductase (EC 1.1.1.29), no gene assigned.

3-hydroxypropanoate cycle
- CoA + NADP + 3-Oxopropanoate ⇌ H+ + NADPH + Malonyl-CoA in the cytosol. 3-oxopropanoate:NADP+ oxidoreductase (CoA-malonylating) (EC 1.2.1.18), encoded by MGYG000308428_58_14015_15445.

glyoxylate assimilation
- CoA + NADP + 3-Oxopropanoate ⇌ H+ + NADPH + Malonyl-CoA in the cytosol. 3-oxopropanoate:NADP+ oxidoreductase (CoA-malonylating) (EC 1.2.1.18), encoded by MGYG000308428_58_14015_15445.

L-threonine degradation I
- Phosphate + Propionyl-CoA ⇌ CoA + Propionyl phosphate in the cytosol. propanoyl-CoA:phosphate propanoyltransferase (EC 2.3.1.222), encoded by MGYG000308428_19_10822_9833.
- H+ + ATP + Isobutyrate ⇌ ADP + 2-Methylpropionyl phosphate in the cytosol. ATP:branched-chain-fatty-acid 1-phosphotransferase (EC 2.7.2.7, 2.7.2.1, 2.7.2.15, 2.7.2.14), encoded by MGYG000308428_19_9772_8564.

folate polyglutamylation
- ATP + Formate + Tetrahydrofolate → Phosphate + ADP + 10-Formyltetrahydrofolate in the cytosol. Formate:tetrahydrofolate ligase (ADP-forming) (EC 6.3.4.3), encoded by MGYG000308428_23_15531_17108.

methylglyoxal degradation III
- NAD + Glycerol ⇌ H+ + NADH + D-Glyceraldehyde in the cytosol. Glycerol:NAD+ oxidoreductase (EC 1.1.1.1), encoded by MGYG000308428_51_13287_14435.
- NADP + Glycerol ⇌ H+ + NADPH + D-Glyceraldehyde in the cytosol. Glycerol:NADP+ oxidoreductase (EC 1.1.1.2), no gene assigned.

2'-deoxy-alpha-D-ribose 1-phosphate degradation
- Ribose 1-phosphate ⇌ ribose-5-phosphate in the cytosol. D-Ribose 1,5-phosphomutase (EC 5.4.2.2, 2.7.5.1), encoded by MGYG000308428_8_57136_55766.
- Ribose 1-phosphate ⇌ alpha-D-Ribose 5-phosphate in the cytosol. D-Ribose 1,5-phosphomutase (EC 5.4.2.2, 2.7.5.1), encoded by MGYG000308428_8_57136_55766.

galactitol degradation
- ATP + D-Tagatose 6-phosphate → H+ + ADP + D-Tagatose 1,6-biphosphate in the cytosol. ATP:D-tagatose-6-phosphate 1-phosphotransferase (EC 2.7.1.11), encoded by MGYG000308428_28_14443_15420.
- D-Tagatose 1,6-biphosphate ⇌ Glyceraldehyde3-phosphate + Glycerone-phosphate in the cytosol. D-tagatose 1,6-bisphosphate D-glyceraldehyde-3-phosphate-lyase (glycerone-phosphate-forming) (EC 4.1.2.40), encoded by MGYG000308428_1_5312_4371.

lactose and galactose degradation I
- ATP + D-Tagatose 6-phosphate → H+ + ADP + D-Tagatose 1,6-biphosphate in the cytosol. ATP:D-tagatose-6-phosphate 1-phosphotransferase (EC 2.7.1.11), encoded by MGYG000308428_28_14443_15420.
- D-Tagatose 1,6-biphosphate ⇌ Glyceraldehyde3-phosphate + Glycerone-phosphate in the cytosol. D-tagatose 1,6-bisphosphate D-glyceraldehyde-3-phosphate-lyase (glycerone-phosphate-forming) (EC 4.1.2.40), encoded by MGYG000308428_1_5312_4371.

N-acetyl-D-galactosamine degradation
- ATP + D-Tagatose 6-phosphate → H+ + ADP + D-Tagatose 1,6-biphosphate in the cytosol. ATP:D-tagatose-6-phosphate 1-phosphotransferase (EC 2.7.1.11), encoded by MGYG000308428_28_14443_15420.
- D-Tagatose 1,6-biphosphate ⇌ Glyceraldehyde3-phosphate + Glycerone-phosphate in the cytosol. D-tagatose 1,6-bisphosphate D-glyceraldehyde-3-phosphate-lyase (glycerone-phosphate-forming) (EC 4.1.2.40), encoded by MGYG000308428_1_5312_4371.

D-galactosamine and N-acetyl-D-galactosamine degradation
- ATP + D-Tagatose 6-phosphate → H+ + ADP + D-Tagatose 1,6-biphosphate in the cytosol. ATP:D-tagatose-6-phosphate 1-phosphotransferase (EC 2.7.1.11), encoded by MGYG000308428_28_14443_15420.
- D-Tagatose 1,6-biphosphate ⇌ Glyceraldehyde3-phosphate + Glycerone-phosphate in the cytosol. D-tagatose 1,6-bisphosphate D-glyceraldehyde-3-phosphate-lyase (glycerone-phosphate-forming) (EC 4.1.2.40), encoded by MGYG000308428_1_5312_4371.

D-tagatose degradation
- D-Tagatose 1,6-biphosphate ⇌ Glyceraldehyde3-phosphate + Glycerone-phosphate in the cytosol. D-tagatose 1,6-bisphosphate D-glyceraldehyde-3-phosphate-lyase (glycerone-phosphate-forming) (EC 4.1.2.40), encoded by MGYG000308428_1_5312_4371.

pyrimidine ribonucleosides salvage II
- H2O + Uridine ⇌ Uracil + D-Ribose in the cytosol. Uridine ribohydrolase (EC 3.2.2.3), encoded by MGYG000308428_8_68428_66599.
- H2O + Uridine ⇌ Uracil + beta-D-Ribofuranose in the cytosol. Uridine ribohydrolase (EC 3.2.2.3), encoded by MGYG000308428_8_68428_66599.

pyrimidine ribonucleosides salvage III
- H2O + Uridine ⇌ Uracil + D-Ribose in the cytosol. Uridine ribohydrolase (EC 3.2.2.3), encoded by MGYG000308428_8_68428_66599.
- H2O + Uridine ⇌ Uracil + beta-D-Ribofuranose in the cytosol. Uridine ribohydrolase (EC 3.2.2.3), encoded by MGYG000308428_8_68428_66599.

N10-formyl-tetrahydrofolate biosynthesis
- NADP + 5-10-Methylenetetrahydrofolate ⇌ NADPH + 5-10-Methenyltetrahydrofolate in the cytosol. 5,10-methylenetetrahydrofolate:NADP+ oxidoreductase (EC 1.5.1.5), encoded by MGYG000308428_10_17788_18594.
- H2O + 5-10-Methenyltetrahydrofolate ⇌ H+ + 10-Formyltetrahydrofolate in the cytosol. 5,10-Methenyltetrahydrofolate 5-hydrolase(decyclizing) (EC 3.5.4.9), encoded by MGYG000308428_10_17788_18594.

formaldehyde oxidation VII (THF pathway)
- NADP + 5-10-Methylenetetrahydrofolate ⇌ NADPH + 5-10-Methenyltetrahydrofolate in the cytosol. 5,10-methylenetetrahydrofolate:NADP+ oxidoreductase (EC 1.5.1.5), encoded by MGYG000308428_10_17788_18594.
- H2O + 5-10-Methenyltetrahydrofolate ⇌ H+ + 10-Formyltetrahydrofolate in the cytosol. 5,10-Methenyltetrahydrofolate 5-hydrolase(decyclizing) (EC 3.5.4.9), encoded by MGYG000308428_10_17788_18594.

4-hydroxymandelate degradation
- H2O + NAD + p-Hydroxybenzaldehyde ⇌ 2 H+ + NADH + 4-Hydroxybenzoate in the cytosol. 4-hydroxybenzaldehyde:NAD+ oxidoreductase (EC 1.2.1.28), encoded by MGYG000308428_58_14042_15469.
- H2O + NAD + 3-Hydroxybenzaldehyde ⇌ 2 H+ + NADH + 3-Hydroxybenzoate in the cytosol. 3-hydroxybenzaldehyde:NAD+ oxidoreductase (EC 1.2.1.28), encoded by MGYG000308428_58_14042_15469.

D-arabinose degradation I
- H2O + NAD + Glycolaldehyde ⇌ 2 H+ + NADH + Glycolate in the cytosol. glycolaldehyde:NAD+ oxidoreductase (EC 1.2.1.21), encoded by MGYG000308428_58_14048_15466.
- H2O + NAD + L-Lactaldehyde → 2 H+ + NADH + L-Lactate in the cytosol. (S)-lactaldehyde:NAD+ oxidoreductase (EC 1.2.1.21), encoded by MGYG000308428_58_14048_15466.

aminopropanol phosphate biosynthesis II
- NAD + L-Threonine → H+ + NADH + L-2-Amino-acetoacetate in the cytosol. L-Threonine:NAD+ oxidoreductase (EC 1.1.1.103), encoded by MGYG000308428_51_13287_14435.

L-threonine degradation III (to methylglyoxal)
- NAD + L-Threonine → H+ + NADH + L-2-Amino-acetoacetate in the cytosol. L-Threonine:NAD+ oxidoreductase (EC 1.1.1.103), encoded by MGYG000308428_51_13287_14435.

L-threonine degradation II
- NAD + L-Threonine → H+ + NADH + L-2-Amino-acetoacetate in the cytosol. L-Threonine:NAD+ oxidoreductase (EC 1.1.1.103), encoded by MGYG000308428_51_13287_14435.

UDP-beta-L-arabinose biosynthesis I (from UDP-alpha-D-xylose)
- UDP-L-arabinose ⇌ UDP-xylose in the cytosol. UDP-L-arabinose 4-epimerase (EC 5.1.3.5), encoded by MGYG000308428_8_34614_33613.

tetrahydrofolate salvage from 5,10-methenyltetrahydrofolate
- H2O + 5-10-Methenyltetrahydrofolate ⇌ H+ + 10-Formyltetrahydrofolate in the cytosol. 5,10-Methenyltetrahydrofolate 5-hydrolase(decyclizing) (EC 3.5.4.9), encoded by MGYG000308428_10_17788_18594.